One subsystem of PneurophiliaMK1 (maureencarey/paradigm), a genome-scale metabolic model of an organism or community that the file does not name: 3 reactions and 2 genes.
The model file names no subsystems; reactions are grouped by the subsystem or pathway that their identifiers have in BiGG, VMH, KEGG or MetaCyc, so a group may be only a fragment of its pathway.

reaction | equation | compartment | EC | gene rule | PMID
2-oxoisovalerate dehydrogenase (acylating; 4-methyl-2-oxopentaoate) | 4-Methyl-2-oxopentanoate + CoA + NAD+ → CO2 + Isovaleryl-CoA + NADH | cytosol | 1.2.1.25 | (M153_1780006516-t31_1-p1 and M153_2350009583-t31_1-p1) or M153_2350009583-t31_1-p1 | -
2-oxoisovalerate dehydrogenase (acylating; 3-methyl-2-oxobutanoate) | 3-Methyl-2-oxobutanoate + CoA + NAD+ → CO2 + Isobutyryl-CoA + NADH | cytosol | 1.2.1.25 | (M153_1780006516-t31_1-p1 and M153_2350009583-t31_1-p1) or M153_2350009583-t31_1-p1 | -
2-oxoisovalerate dehydrogenase (acylating; 3-methyl-2-oxopentanoate) | (S)-3-Methyl-2-oxopentanoate + CoA + NAD+ → 2-Methylbutanoyl-CoA + CO2 + NADH | cytosol | 1.2.1.25 | (M153_1780006516-t31_1-p1 and M153_2350009583-t31_1-p1) or M153_2350009583-t31_1-p1 | -

Subsystem: Valine, leucine and isoleucine degradation